One subsystem of BU (cumbof/muODE), a genome-scale metabolic model of an organism or community that the file does not name: 15 reactions and 3 genes.

- Phosphate + Adenosine <=> Adenine + Ribose 1-phosphate in the cytosol. Adenosine:phosphate alpha-D-ribosyltransferase (EC 2.4.2.1), encoded by CP102263_1_1694 or CP102263_1_1890.
- PRPP + Adenine => H+ + AMP + PPi in the cytosol. AMP:diphosphate phospho-D-ribosyltransferase (EC 2.4.2.7), encoded by CP102263_1_1030.
- Phosphate + Deoxyadenosine <=> Adenine + deoxyribose-1-phosphate in the cytosol. Deoxyadenosine:orthophosphate ribosyltransferase (EC 2.4.2.1), encoded by CP102263_1_1694 or CP102263_1_1890.
- Phosphate + Deoxyguanosine <=> Guanine + deoxyribose-1-phosphate in the cytosol. Deoxyguanosine:orthophosphate ribosyltransferase (EC 2.4.2.1), encoded by CP102263_1_1694 or CP102263_1_1890.
- PRPP + Guanine => H+ + PPi + GMP in the cytosol. GMP:diphosphate 5-phospho-alpha-D-ribosyltransferase (EC 2.4.2.7), encoded by CP102263_1_1030.
- Phosphate + Guanosine <=> Ribose 1-phosphate + Guanine in the cytosol. guanosine:phosphate alpha-D-ribosyltransferase (EC 2.4.2.1), encoded by CP102263_1_1694 or CP102263_1_1890.
- Phosphate + Inosine <=> Ribose 1-phosphate + HYXN in the cytosol. inosine:phosphate alpha-D-ribosyltransferase (EC 2.4.2.1), encoded by CP102263_1_1694 or CP102263_1_1890.
- Phosphate + Deoxyinosine <=> HYXN + deoxyribose-1-phosphate in the cytosol. Deoxyinosine:orthophosphate ribosyltransferase (EC 2.4.2.1), encoded by CP102263_1_1694 or CP102263_1_1890.
- Phosphate + Deoxyuridine <=> Uracil + deoxyribose-1-phosphate in the cytosol. deoxyuridine:orthophosphate 2-deoxy-D-ribosyltransferase (EC 2.4.2.1), encoded by CP102263_1_1694 or CP102263_1_1890.
- Phosphate + Nebularine <=> Ribose 1-phosphate + Purine in the cytosol. purine-nucleoside:phosphate ribosyltransferase (EC 2.4.2.1), encoded by CP102263_1_1694 or CP102263_1_1890.
- Phosphate + N-Ribosylnicotinamide => H+ + Ribose 1-phosphate + Nicotinamide in the cytosol. N-Ribosylnicotinamide:orthophosphate ribosyltransferase (EC 2.4.2.1), encoded by CP102263_1_1694 or CP102263_1_1890.
- Phosphate + Nicotinate D-ribonucleoside => H+ + Ribose 1-phosphate + Niacin in the cytosol. Nicotinate D-ribonucleoside:orthophosphate ribosyltransferase (EC 2.4.2.1), encoded by CP102263_1_1694 or CP102263_1_1890.
- Phosphate + Xanthosine => Ribose 1-phosphate + XAN in the cytosol. Xanthosine:orthophosphate ribosyltransferase (EC 2.4.2.1), encoded by CP102263_1_1694 or CP102263_1_1890.
- PRPP + 5-Amino-4-imidazolecarboxyamide => H+ + PPi + AICAR in the cytosol. 1-(5'-Phosphoribosyl)-5-amino-4-imidazolecarboxamide:pyrophosphate phosphoribosyltransferase (EC 2.4.2.7), encoded by CP102263_1_1030.
- H+ + PPi + AICAR <=> PRPP + C04051 in the cytosol. adenine phosphoribosyltransferase (EC 2.4.2.7), encoded by CP102263_1_1030.

Genes: CP102263_1_1030, CP102263_1_1694, CP102263_1_1890

Subsystem: adenine and adenosine salvage I